One subsystem of EMBL GEMs Aureimonas ureilytica DSM 18598 NBRC 106430, a genome-scale metabolic model of Aureimonas ureilytica DSM 18598 NBRC 106430: 7 reactions and 9 genes.
The model file names no subsystems; reactions are grouped by the subsystem or pathway that their identifiers have in BiGG, VMH, KEGG or MetaCyc, so a group may be only a fragment of its pathway.

- FADH2 + O2 + 4-Hydroxyphenylacetate -> FAD + H2O + 3-4-Dihydroxyphenylacetate in the cytosol. 4 hydroxyphenylacetate 3 monooxygenase FADH2 (EC 1.14.14.9), encoded by WP_019995025.1.
- O2 + 3-4-Dihydroxyphenylacetate -> H+ + 2-Hydroxy-5-carboxymethylmuconate-Semialdehyde in the cytosol. 3 4 dihydroxyphenylacetate 2 3 dioxygenase (EC 1.13.11.15), encoded by WP_019996747.1.
- 5-Carboxymethyl-2-hydroxymuconate -> 5-Carboxy-2-oxohept-3-enedioate in the cytosol. 5 carboxymethyl 2 hydroxymuconate delta isomerase (EC 5.3.3.10), no gene assigned.
- H+ + 5-Carboxy-2-oxohept-3-enedioate -> CO2 + 2-Hydroxyhepta-2-4-dienedioate in the cytosol. 5 carboxy 2 oxohept 3 enedioate decarboxylation, encoded by WP_019997057.1 or WP_019997440.1 or WP_026358746.1.
- H2O + 2-Hydroxyhepta-2-4-dienedioate -> 4-Hydroxy-2-ketopimelate in the cytosol. 2hh24dd hydratase, encoded by WP_019995013.1 or WP_019995603.1.
- 4-Hydroxy-2-ketopimelate -> Pyruvate + Succinic semialdehyde in the cytosol. 4h2kpi Lyase (EC 4.1.2.52), encoded by WP_019995604.1.
- H+ + NADH + O2 + 4-Hydroxyphenylacetate -> H2O + NAD+ + 3-4-Dihydroxyphenylacetate in the cytosol. 4 hydroxyphenylacetate 3 monooxygenase nadh (EC 1.14.14.9), encoded by WP_019995025.1 or WP_019997632.1.

Genes: WP_019995013.1, WP_019995603.1, WP_019995604.1, WP_019995025.1, WP_019996747.1, WP_019997632.1, WP_019997057.1, WP_019997440.1, WP_026358746.1

Subsystem: 4 hydroxyphenylacetate catabolism